A KEGG organism pathway
Organism: Mycobacterium kubicae (Prokaryotes > Bacteria > Actinomycetota > Mycobacterium) (part 1 of 3)
Derived from the reference map by orthology, which does not show that the pathway is active here.

Reaction sequence 1:
1. Pyruvate <=> (S)-2-Acetolactate. (S)-2-Acetolactate + CO2 <=> 2 Pyruvate (R00226, EC 2.2.1.6). Catalysed by acetolactate synthase I/II/III large subunit: I2456_02795, alsS (I2456_07585), I2456_08725, I2456_25380; acetolactate synthase I/III small subunit: ilvN (I2456_08730).
2. (S)-2-Acetolactate <=> 3-Hydroxy-3-methyl-2-oxobutanoic acid (R05071, EC 1.1.1.86). Catalysed by ketol-acid reductoisomerase: ilvC (I2456_08735).
3. 3-Hydroxy-3-methyl-2-oxobutanoic acid <=> (R)-2,3-Dihydroxy-3-methylbutanoate. (R)-2,3-Dihydroxy-3-methylbutanoate + NADP+ <=> 3-Hydroxy-3-methyl-2-oxobutanoic acid + NADPH + H+ (R04440, EC 1.1.1.86). Catalysed by ketol-acid reductoisomerase: ilvC.
- Alternative to steps 2-3: (S)-2-Acetolactate => (R)-2,3-Dihydroxy-3-methylbutanoate. (R)-2,3-Dihydroxy-3-methylbutanoate + NADP+ <=> (S)-2-Acetolactate + NADPH + H+ (R04439, EC 1.1.1.86). Catalysed by ketol-acid reductoisomerase: ilvC.
4. (R)-2,3-Dihydroxy-3-methylbutanoate <=> 3-Methyl-2-oxobutanoic acid. (R)-2,3-Dihydroxy-3-methylbutanoate <=> 3-Methyl-2-oxobutanoic acid + H2O (R04441, EC 4.2.1.9). Catalysed by dihydroxy-acid dehydratase: ilvD (I2456_02435).
5. 3-Methyl-2-oxobutanoic acid <=> L-Valine. L-Valine + 2-Oxoglutarate <=> 3-Methyl-2-oxobutanoic acid + L-Glutamate (R01214, EC 2.6.1.42). Catalysed by branched-chain amino acid aminotransferase: I2456_15700.
6. New starting compound: 2-Oxobutanoate <=> (S)-2-Aceto-2-hydroxybutanoate. Pyruvate + 2-Oxobutanoate <=> (S)-2-Aceto-2-hydroxybutanoate + CO2 (R08648, EC 2.2.1.6). Catalysed by acetolactate synthase I/II/III large subunit: I2456_02795, alsS, I2456_08725, I2456_25380; acetolactate synthase I/III small subunit: ilvN.
7. (S)-2-Aceto-2-hydroxybutanoate <=> (R)-3-Hydroxy-3-methyl-2-oxopentanoate (R05069, EC 1.1.1.86). Catalysed by ketol-acid reductoisomerase: ilvC.
8. (R)-3-Hydroxy-3-methyl-2-oxopentanoate <=> (R)-2,3-Dihydroxy-3-methylpentanoate. (R)-2,3-Dihydroxy-3-methylpentanoate + NADP+ <=> (R)-3-Hydroxy-3-methyl-2-oxopentanoate + NADPH + H+ (R05068, EC 1.1.1.86). Catalysed by ketol-acid reductoisomerase: ilvC.
9. (R)-2,3-Dihydroxy-3-methylpentanoate <=> (S)-3-Methyl-2-oxopentanoic acid. (R)-2,3-Dihydroxy-3-methylpentanoate <=> (S)-3-Methyl-2-oxopentanoic acid + H2O (R05070, EC 4.2.1.9). Catalysed by dihydroxy-acid dehydratase: ilvD.
10. (S)-3-Methyl-2-oxopentanoic acid <=> L-Isoleucine. L-Isoleucine + 2-Oxoglutarate <=> (S)-3-Methyl-2-oxopentanoic acid + L-Glutamate (R02199, EC 2.6.1.42). Catalysed by branched-chain amino acid aminotransferase: I2456_15700.

Reaction sequence 2:
1. 5-Phospho-alpha-D-ribose 1-diphosphate <=> 1-(5-Phospho-D-ribosyl)-ATP. 1-(5-Phospho-D-ribosyl)-ATP + Diphosphate <=> ATP + 5-Phospho-alpha-D-ribose 1-diphosphate (R01071, EC 2.4.2.17). Catalysed by ATP phosphoribosyltransferase: I2456_15230.
2. 1-(5-Phospho-D-ribosyl)-ATP <=> Phosphoribosyl-AMP. 1-(5-Phospho-D-ribosyl)-ATP + H2O <=> Phosphoribosyl-AMP + Diphosphate (R04035, EC 3.6.1.31). Catalysed by phosphoribosyl-ATP pyrophosphohydrolase: I2456_15235.
3. Phosphoribosyl-AMP <=> 5-(5-Phospho-D-ribosylaminoformimino)-1-(5-phosphoribosyl)-imidazole-4-carboxamide. Phosphoribosyl-AMP + H2O <=> 5-(5-Phospho-D-ribosylaminoformimino)-1-(5-phosphoribosyl)-imidazole-4-carboxamide (R04037, EC 3.5.4.19). Catalysed by phosphoribosyl-AMP cyclohydrolase: hisI (I2456_11925).
4. 5-(5-Phospho-D-ribosylaminoformimino)-1-(5-phosphoribosyl)-imidazole-4-carboxamide <=> N-(5'-Phospho-D-1'-ribulosylformimino)-5-amino-1-(5''-phospho-D-ribosyl)-4-imidazolecarboxamide (R04640, EC 5.3.1.16). Catalysed by phosphoribosyl isomerase A: priA (I2456_11910).
5. N-(5'-Phospho-D-1'-ribulosylformimino)-5-amino-1-(5''-phospho-D-ribosyl)-4-imidazolecarboxamide <=> D-erythro-1-(Imidazol-4-yl)glycerol 3-phosphate. N-(5'-Phospho-D-1'-ribulosylformimino)-5-amino-1-(5''-phospho-D-ribosyl)-4-imidazolecarboxamide + L-Glutamine <=> D-erythro-1-(Imidazol-4-yl)glycerol 3-phosphate + 1-(5'-Phosphoribosyl)-5-amino-4-imidazolecarboxamide + L-Glutamate (R04558, EC 4.3.2.10). Catalysed by imidazole glycerol-phosphate synthase subunit HisF: hisF (I2456_11920); imidazole glycerol-phosphate synthase subunit HisH: hisH (I2456_11905).
6. D-erythro-1-(Imidazol-4-yl)glycerol 3-phosphate <=> 3-(Imidazol-4-yl)-2-oxopropyl phosphate. D-erythro-1-(Imidazol-4-yl)glycerol 3-phosphate <=> 3-(Imidazol-4-yl)-2-oxopropyl phosphate + H2O (R03457, EC 4.2.1.19). Catalysed by imidazoleglycerol-phosphate dehydratase: hisB (I2456_11900).
7. 3-(Imidazol-4-yl)-2-oxopropyl phosphate <=> L-Histidinol phosphate. L-Histidinol phosphate + 2-Oxoglutarate <=> 3-(Imidazol-4-yl)-2-oxopropyl phosphate + L-Glutamate (R03243, EC 2.6.1.9). Catalysed by histidinol-phosphate aminotransferase: I2456_11895, I2456_27275.
8. L-Histidinol phosphate <=> L-Histidinol. L-Histidinol phosphate + H2O <=> L-Histidinol + Orthophosphate (R03013, EC 3.1.3.15). Catalysed by histidinol-phosphatase: hisN (I2456_07635).
9. L-Histidinol <=> L-Histidinal. L-Histidinol + NAD+ <=> L-Histidinal + NADH + H+ (R03012, EC 1.1.1.23). Catalysed by histidinol dehydrogenase: hisD (I2456_11890).
10. L-Histidinal <=> L-Histidine. L-Histidinal + H2O + NAD+ <=> L-Histidine + NADH + H+ (R01163, EC 1.1.1.23). Catalysed by histidinol dehydrogenase: hisD.

Reaction sequence 3:
1. D-Glyceraldehyde 3-phosphate + Pyruvate <=> 1-Deoxy-D-xylulose 5-phosphate. Pyruvate + D-Glyceraldehyde 3-phosphate <=> 1-Deoxy-D-xylulose 5-phosphate + CO2 (R05636, EC 2.2.1.7). Catalysed by 1-deoxy-D-xylulose-5-phosphate synthase: I2456_10000.
2. 1-Deoxy-D-xylulose 5-phosphate <=> 2-C-Methyl-D-erythritol 4-phosphate. 2-C-Methyl-D-erythritol 4-phosphate + NADP+ <=> 1-Deoxy-D-xylulose 5-phosphate + NADPH + H+ (R05688, EC 1.1.1.267). Catalysed by 1-deoxy-D-xylulose-5-phosphate reductoisomerase: I2456_09255.
3. 2-C-Methyl-D-erythritol 4-phosphate <=> 4-(Cytidine 5'-diphospho)-2-C-methyl-D-erythritol. 2-C-Methyl-D-erythritol 4-phosphate + CTP <=> 4-(Cytidine 5'-diphospho)-2-C-methyl-D-erythritol + Diphosphate (R05633, EC 2.7.7.60). Catalysed by 2-C-methyl-D-erythritol 4-phosphate cytidylyltransferase: I2456_25795.
4. 4-(Cytidine 5'-diphospho)-2-C-methyl-D-erythritol <=> 2-Phospho-4-(cytidine 5'-diphospho)-2-C-methyl-D-erythritol. 4-(Cytidine 5'-diphospho)-2-C-methyl-D-erythritol + ATP <=> 2-Phospho-4-(cytidine 5'-diphospho)-2-C-methyl-D-erythritol + ADP (R05634, EC 2.7.1.148). Catalysed by 4-diphosphocytidyl-2-C-methyl-D-erythritol kinase: I2456_21220.
5. 2-Phospho-4-(cytidine 5'-diphospho)-2-C-methyl-D-erythritol <=> 2-C-Methyl-D-erythritol 2,4-cyclodiphosphate. 2-Phospho-4-(cytidine 5'-diphospho)-2-C-methyl-D-erythritol <=> 2-C-Methyl-D-erythritol 2,4-cyclodiphosphate + CMP (R05637, EC 4.6.1.12). Catalysed by 2-C-methyl-D-erythritol 2,4-cyclodiphosphate synthase: I2456_25790.
6. 2-C-Methyl-D-erythritol 2,4-cyclodiphosphate <=> 1-Hydroxy-2-methyl-2-butenyl 4-diphosphate. 2-C-Methyl-D-erythritol 2,4-cyclodiphosphate + 2 Reduced ferredoxin <=> 1-Hydroxy-2-methyl-2-butenyl 4-diphosphate + H2O + 2 Oxidized ferredoxin (R08689, EC 1.17.7.1). Catalysed by (E)-4-hydroxy-3-methylbut-2-enyl-diphosphate synthase: ispG (I2456_09265). Alternatively: 1-Hydroxy-2-methyl-2-butenyl 4-diphosphate + H2O + Oxidized flavodoxin <=> 2-C-Methyl-D-erythritol 2,4-cyclodiphosphate + Reduced flavodoxin (R10859, EC 1.17.7.3). Catalysed by (E)-4-hydroxy-3-methylbut-2-enyl-diphosphate synthase: ispG.
7. 1-Hydroxy-2-methyl-2-butenyl 4-diphosphate <=> Isopentenyl diphosphate. 1-Hydroxy-2-methyl-2-butenyl 4-diphosphate + 2 Reduced ferredoxin + 2 H+ <=> Isopentenyl diphosphate + 2 Oxidized ferredoxin + H2O (R05884, EC 1.17.7.4). Catalysed by 4-hydroxy-3-methylbut-2-en-1-yl diphosphate reductase: I2456_20600.
8. Isopentenyl diphosphate <=> Dimethylallyl diphosphate (R01123, EC 5.3.3.2). Catalysed by isopentenyl-diphosphate Delta-isomerase: I2456_08430.

Reaction sequence 4:
1. L-Glutamyl-tRNA(Glu) <=> (S)-4-Amino-5-oxopentanoate. L-Glutamyl-tRNA(Glu) + NADPH + H+ <=> (S)-4-Amino-5-oxopentanoate + tRNA(Glu) + NADP+ (R04109, EC 1.2.1.70). Catalysed by glutamyl-tRNA reductase: I2456_04335.
2. (S)-4-Amino-5-oxopentanoate <=> 5-Aminolevulinate. 5-Aminolevulinate <=> (S)-4-Amino-5-oxopentanoate (R02272, EC 5.4.3.8). Catalysed by glutamate-1-semialdehyde 2,1-aminomutase: hemL (I2456_04430).
3. 5-Aminolevulinate <=> Porphobilinogen. 2 5-Aminolevulinate <=> Porphobilinogen + 2 H2O (R00036, EC 4.2.1.24). Catalysed by porphobilinogen synthase: hemB (I2456_04350).
4. Porphobilinogen <=> Hydroxymethylbilane. 4 Porphobilinogen + H2O <=> Hydroxymethylbilane + 4 Ammonia (R00084, EC 2.5.1.61). Catalysed by hydroxymethylbilane synthase: hemC (I2456_04340).
5. Hydroxymethylbilane <=> Uroporphyrinogen III. Hydroxymethylbilane <=> Uroporphyrinogen III + H2O (R03165, EC 4.2.1.75). Catalysed by uroporphyrinogen-III synthase: I2456_02935; uroporphyrinogen III methyltransferase / synthase: I2456_04345.
6. Uroporphyrinogen III <=> Precorrin 2. 2 S-Adenosyl-L-methionine + Uroporphyrinogen III <=> 2 S-Adenosyl-L-homocysteine + Precorrin 2 (R03194, EC 2.1.1.107). Catalysed by uroporphyrin-III C-methyltransferase / precorrin-2 dehydrogenase / sirohydrochlorin ferrochelatase: cobA (I2456_09375); uroporphyrinogen III methyltransferase / synthase: I2456_04345.
7. Precorrin 2 <=> Sirohydrochlorin. Precorrin 2 + NAD+ <=> Sirohydrochlorin + NADH + H+ (R03947, EC 1.3.1.76). Catalysed by uroporphyrin-III C-methyltransferase / precorrin-2 dehydrogenase / sirohydrochlorin ferrochelatase: cobA.
8. Sirohydrochlorin <=> Siroheme. Siroheme + 2 H+ <=> Fe2+ + Sirohydrochlorin (R02864, EC 4.99.1.4). Catalysed by uroporphyrin-III C-methyltransferase / precorrin-2 dehydrogenase / sirohydrochlorin ferrochelatase: cobA.

Reaction sequence 5:
1. Acetyl-CoA + Oxaloacetate <=> Citrate. Citrate + CoA <=> Acetyl-CoA + H2O + Oxaloacetate (R00351, EC 2.3.3.1). Catalysed by citrate synthase: I2456_22075, I2456_22090.
2. Citrate <=> cis-Aconitate. Citrate <=> cis-Aconitate + H2O (R01325, EC 4.2.1.3). Catalysed by aconitate hydratase: I2456_11260, I2456_16710.
3. cis-Aconitate <=> Isocitrate. Isocitrate <=> cis-Aconitate + H2O (R01900, EC 4.2.1.3). Catalysed by aconitate hydratase: I2456_11260, I2456_16710.
4. Isocitrate <=> Glyoxylate. Isocitrate <=> Succinate + Glyoxylate (R00479, EC 4.1.3.1). Catalysed by isocitrate/methylisocitrate lyase: aceA (I2456_04095), I2456_13895.
5. Acetyl-CoA + Glyoxylate <=> (S)-Malate. (S)-Malate + CoA <=> Acetyl-CoA + H2O + Glyoxylate (R00472, EC 2.3.3.9). Catalysed by malate synthase: I2456_13420.
6. (S)-Malate <=> Oxaloacetate. (S)-Malate + NAD+ <=> Oxaloacetate + NADH + H+ (R00342, EC 1.1.1.37). Catalysed by malate dehydrogenase: I2456_19805.

Reaction sequence 6:
1. L-Aspartate <=> 4-Phospho-L-aspartate. ATP + L-Aspartate <=> ADP + 4-Phospho-L-aspartate (R00480, EC 2.7.2.4). Catalysed by aspartate kinase: I2456_26580.
2. 4-Phospho-L-aspartate <=> L-Aspartate 4-semialdehyde. L-Aspartate 4-semialdehyde + Orthophosphate + NADP+ <=> 4-Phospho-L-aspartate + NADPH + H+ (R02291, EC 1.2.1.11). Catalysed by aspartate-semialdehyde dehydrogenase: I2456_26575.
3. L-Aspartate 4-semialdehyde <=> L-Homoserine. L-Homoserine + NAD+ <=> L-Aspartate 4-semialdehyde + NADH + H+ (R01773, EC 1.1.1.3). Catalysed by homoserine dehydrogenase: I2456_19425. Alternatively: L-Homoserine + NADP+ <=> L-Aspartate 4-semialdehyde + NADPH + H+ (R01775, EC 1.1.1.3). Catalysed by homoserine dehydrogenase: I2456_19425.
4. L-Homoserine <=> O-Phospho-L-homoserine. ATP + L-Homoserine <=> ADP + O-Phospho-L-homoserine (R01771, EC 2.7.1.39). Catalysed by homoserine kinase: I2456_19415.
5. O-Phospho-L-homoserine <=> L-Threonine. O-Phospho-L-homoserine + H2O <=> L-Threonine + Orthophosphate (R01466, EC 4.2.3.1). Catalysed by threonine synthase: I2456_19420.

Reaction sequence 7 (genes listed for only part of it):
1. Geranylgeranyl diphosphate <=> Prephytoene diphosphate. 2 Geranylgeranyl diphosphate <=> Diphosphate + Prephytoene diphosphate (R02065, EC 2.5.1.32). Catalysed by 15-cis-phytoene synthase: I2456_08490.
2. Prephytoene diphosphate <=> 15-cis-Phytoene. Prephytoene diphosphate <=> Diphosphate + 15-cis-Phytoene (R04218, EC 2.5.1.32). Catalysed by 15-cis-phytoene synthase: I2456_08490.
3. 15-cis-Phytoene <=> 15,9'-dicis-Phytofluene. Reaction R09653. No gene is listed for this step.
4. 15,9'-dicis-Phytofluene <=> 9,15,9'-tricis-zeta-Carotene. Reaction R09654. No gene is listed for this step.
5. 9,15,9'-tricis-zeta-Carotene <=> 9,9'-dicis-zeta-Carotene. Reaction R09655. No gene is listed for this step.
6. 9,9'-dicis-zeta-Carotene <=> 7,9,9'-tricis-Neurosporene. Reaction R09656. No gene is listed for this step.
7. 7,9,9'-tricis-Neurosporene <=> 7,9,7',9'-tetracis-Lycopene. Reaction R09658. No gene is listed for this step.
8. 7,9,7',9'-tetracis-Lycopene <=> Lycopene. Reaction R07512. No gene is listed for this step.
9. From the product of step 2: 15-cis-Phytoene <=> all-trans-Phytofluene. 15-cis-Phytoene + Acceptor <=> all-trans-Phytofluene + Reduced acceptor (R09692, EC 1.3.99.28, 1.3.99.29, 1.3.99.31). Catalysed by phytoene desaturase: crtI (I2456_08495).
10. all-trans-Phytofluene <=> all-trans-zeta-Carotene. all-trans-Phytofluene + Acceptor <=> all-trans-zeta-Carotene + Reduced acceptor (R04787, EC 1.3.99.28, 1.3.99.29, 1.3.99.31). Catalysed by phytoene desaturase: crtI.
11. all-trans-zeta-Carotene <=> all-trans-Neurosporene. all-trans-zeta-Carotene + Reduced acceptor + Oxygen <=> all-trans-Neurosporene + 2 H2O + Acceptor (R04798, EC 1.3.99.26, 1.3.99.28, 1.3.99.31). Catalysed by phytoene desaturase: crtI.
12. all-trans-Neurosporene <=> Lycopene. all-trans-Neurosporene + Reduced acceptor + Oxygen <=> Lycopene + Acceptor + 2 H2O (R04800, EC 1.3.99.26, 1.3.99.31). Catalysed by phytoene desaturase: crtI.

Reaction sequence 8:
1. L-Valine <=> 3-Methyl-2-oxobutanoic acid. Reaction R01214 (I2456_15700), as in step 5 of reaction sequence 1.
2. 3-Methyl-2-oxobutanoic acid <=> 2-Dehydropantoate. 5,10-Methylenetetrahydrofolate + 3-Methyl-2-oxobutanoic acid + H2O <=> Tetrahydrofolate + 2-Dehydropantoate (R01226, EC 2.1.2.11). Catalysed by 3-methyl-2-oxobutanoate hydroxymethyltransferase: panB (I2456_15825).
3. 2-Dehydropantoate <=> (R)-Pantoate. (R)-Pantoate + NADP+ <=> 2-Dehydropantoate + NADPH + H+ (R02472, EC 1.1.1.169). Catalysed by 2-dehydropantoate 2-reductase: I2456_01175, I2456_04410, I2456_10520.
4. New starting compound: L-Aspartate <=> beta-Alanine. L-Aspartate <=> beta-Alanine + CO2 (R00489, EC 4.1.1.11, 4.1.1.15). Catalysed by aspartate 1-decarboxylase: I2456_25890; glutamate decarboxylase: I2456_05705.
5. (R)-Pantoate + beta-Alanine <=> Pantothenate. ATP + (R)-Pantoate + beta-Alanine <=> AMP + Diphosphate + Pantothenate (R02473, EC 6.3.2.1). Catalysed by pantoate--beta-alanine ligase: I2456_25895.

Reaction sequence 9:
1. 3-Methyl-2-oxobutanoic acid + Acetyl-CoA <=> alpha-Isopropylmalate. alpha-Isopropylmalate + CoA <=> Acetyl-CoA + 3-Methyl-2-oxobutanoic acid + H2O (R01213, EC 2.3.3.13). Catalysed by 2-isopropylmalate synthase: leuA (I2456_26585).
2. alpha-Isopropylmalate <=> (2R,3S)-3-Isopropylmalate. alpha-Isopropylmalate <=> 2-Isopropylmaleate + H2O (R03968, EC 4.2.1.33). Catalysed by 3-isopropylmalate/(R)-2-methylmalate dehydratase large subunit: leuC (I2456_08790), I2456_18155; 3-isopropylmalate/(R)-2-methylmalate dehydratase small subunit: leuD (I2456_08795), I2456_18160. Then: (2R,3S)-3-Isopropylmalate <=> 2-Isopropylmaleate + H2O (R04001, EC 4.2.1.33). Catalysed by 3-isopropylmalate/(R)-2-methylmalate dehydratase large subunit: leuC, I2456_18155; 3-isopropylmalate/(R)-2-methylmalate dehydratase small subunit: leuD, I2456_18160.
3. (2R,3S)-3-Isopropylmalate => 4-Methyl-2-oxopentanoate. (2R,3S)-3-Isopropylmalate + NAD+ <=> (2S)-2-Isopropyl-3-oxosuccinate + NADH + H+ (R04426, EC 1.1.1.85). Catalysed by 3-isopropylmalate dehydrogenase: I2456_08750. Then: 4-Methyl-2-oxopentanoate + CO2 <=> (2S)-2-Isopropyl-3-oxosuccinate (R01652). Non-enzymatic.

Reaction sequence 10:
1. D-Glucose 1-phosphate <=> dTDP-glucose. dTTP + D-Glucose 1-phosphate <=> Diphosphate + dTDP-glucose (R02328, EC 2.7.7.24). Catalysed by glucose-1-phosphate thymidylyltransferase: rfbA (I2456_03300).
2. dTDP-glucose <=> dTDP-4-oxo-6-deoxy-D-glucose. dTDP-glucose <=> dTDP-4-oxo-6-deoxy-D-glucose + H2O (R06513, EC 4.2.1.46). Catalysed by dTDP-glucose 4,6-dehydratase: I2456_03575, rfbB (I2456_05530), I2456_26335.
3. dTDP-4-oxo-6-deoxy-D-glucose <=> dTDP-4-dehydro-beta-L-rhamnose (R06514, EC 5.1.3.13). Catalysed by dTDP-4-dehydrorhamnose 3,5-epimerase: rfbC (I2456_05525), rfbC (I2456_21285).
4. dTDP-4-dehydro-beta-L-rhamnose <=> dTDP-L-rhamnose. dTDP-L-rhamnose + NADP+ <=> dTDP-4-dehydro-beta-L-rhamnose + NADPH + H+ (R02777, EC 1.1.1.133). Catalysed by dTDP-4-dehydrorhamnose reductase: rfbD (I2456_06445).

Reaction sequence 11:
1. Dimethylallyl diphosphate + Isopentenyl diphosphate <=> Geranyl diphosphate. Dimethylallyl diphosphate + Isopentenyl diphosphate <=> Diphosphate + Geranyl diphosphate (R01658, EC 2.5.1.1). Catalysed by geranylgeranyl diphosphate synthase, type I: I2456_08500, I2456_15520.
2. Geranyl diphosphate + Isopentenyl diphosphate <=> trans,trans-Farnesyl diphosphate. Geranyl diphosphate + Isopentenyl diphosphate <=> Diphosphate + trans,trans-Farnesyl diphosphate (R02003, EC 2.5.1.10). Catalysed by geranylgeranyl diphosphate synthase, type I: I2456_08500, I2456_15520.
3. trans,trans-Farnesyl diphosphate + Isopentenyl diphosphate <=> Geranylgeranyl diphosphate. trans,trans-Farnesyl diphosphate + Isopentenyl diphosphate <=> Diphosphate + Geranylgeranyl diphosphate (R02061, EC 2.5.1.29). Catalysed by geranylgeranyl diphosphate synthase, type I: I2456_08500, I2456_15520.

Reaction sequence 12:
1. L-Glutamate + L-Cysteine => gamma-L-Glutamyl-L-cysteine. ATP + L-Glutamate + L-Cysteine <=> ADP + Orthophosphate + gamma-L-Glutamyl-L-cysteine (R00894, EC 6.3.2.2). Catalysed by glutamate---cysteine ligase: egtA (I2456_26535).
2. New starting compound: L-Histidine => Hercynine. L-Histidine + 3 S-Adenosyl-L-methionine + H+ <=> Hercynine + 3 S-Adenosyl-L-homocysteine (R01169, EC 2.1.1.44). Catalysed by L-histidine Nalpha-methyltransferase: egtD (I2456_26520).
3. gamma-L-Glutamyl-L-cysteine + Hercynine => gamma-L-Glutamyl-S-(hercyn-2-yl)-L-cysteine S-oxide. Hercynine + gamma-L-Glutamyl-L-cysteine + Oxygen <=> gamma-L-Glutamyl-S-(hercyn-2-yl)-L-cysteine S-oxide + H2O (R11013, EC 1.14.99.50). Catalysed by gamma-glutamyl hercynylcysteine S-oxide synthase: I2456_26530.
4. gamma-L-Glutamyl-S-(hercyn-2-yl)-L-cysteine S-oxide => S-(Hercyn-2-yl)-L-cysteine S-oxide. gamma-L-Glutamyl-S-(hercyn-2-yl)-L-cysteine S-oxide + H2O <=> S-(Hercyn-2-yl)-L-cysteine S-oxide + L-Glutamate (R11021, EC 3.5.1.118). Catalysed by gamma-glutamyl hercynylcysteine S-oxide hydrolase: egtC (I2456_26525).
5. S-(Hercyn-2-yl)-L-cysteine S-oxide => Ergothioneine. S-(Hercyn-2-yl)-L-cysteine S-oxide + Reduced acceptor <=> Ergothioneine + Pyruvate + Ammonia + Acceptor (R11023, EC 4.4.1.36). Catalysed by hercynylcysteine S-oxide lyase: egtE (I2456_26515).

Reaction sequence 13:
1. L-Serine <=> O-Acetyl-L-serine. L-Serine + Acetyl-CoA <=> O-Acetyl-L-serine + CoA (R00586, EC 2.3.1.30). Catalysed by serine O-acetyltransferase: cysE (I2456_17000), I2456_21250.
2. O-Acetyl-L-serine + Hydrogen sulfide <=> L-Cysteine. O-Acetyl-L-serine + Hydrogen sulfide <=> L-Cysteine + Acetate (R00897, EC 2.5.1.47). Catalysed by cysteine synthase: cysK (I2456_16995), I2456_26225.

Reaction sequence 14 (genes listed for only part of it):
1. L-Glutamate <=> L-Glutamyl-tRNA(Glu). tRNA(Glu) + L-Glutamate + ATP <=> L-Glutamyl-tRNA(Glu) + Diphosphate + AMP (R05578, EC 6.1.1.17). Catalysed by glutamyl-tRNA synthetase: I2456_08765.
2. L-Glutamyl-tRNA(Glu) <=> (S)-4-Amino-5-oxopentanoate. Reaction R04109 (I2456_04335), as in step 1 of reaction sequence 4.
3. (S)-4-Amino-5-oxopentanoate <=> 5-Aminolevulinate. Reaction R02272 (hemL), as in step 2 of reaction sequence 4.
4. 5-Aminolevulinate <=> Porphobilinogen. Reaction R00036 (hemB), as in step 3 of reaction sequence 4.
5. Porphobilinogen <=> Hydroxymethylbilane. Reaction R00084 (hemC), as in step 4 of reaction sequence 4.
6. Hydroxymethylbilane <=> Uroporphyrinogen III. Reaction R03165 (I2456_02935, I2456_04345), as in step 5 of reaction sequence 4.
7. Uroporphyrinogen III <=> Coproporphyrinogen III. Uroporphyrinogen III <=> Coproporphyrinogen III + 4 CO2 (R03197, EC 4.1.1.37). Catalysed by uroporphyrinogen decarboxylase: hemE (I2456_10020).
8. Coproporphyrinogen III <=> Protoporphyrinogen IX. Reaction R03220 or R06895. No gene is listed for this step.
9. Protoporphyrinogen IX <=> Protoporphyrin. Protoporphyrinogen IX + 3 Oxygen <=> Protoporphyrin + 3 Hydrogen peroxide (R03222, EC 1.3.3.4). Catalysed by protoporphyrinogen/coproporphyrinogen III oxidase: I2456_10025.
10. Protoporphyrin <=> Heme. Protoporphyrin + Fe2+ <=> Heme + 2 H+ (R00310, EC 4.98.1.1). Catalysed by protoporphyrin/coproporphyrin ferrochelatase: I2456_11310.

Reaction sequence 15 (genes listed for only part of it):
1. GTP <=> 2,5-Diamino-6-(5-phospho-D-ribosylamino)pyrimidin-4(3H)-one. GTP + 4 H2O <=> Formate + 2,5-Diamino-6-(5-phospho-D-ribosylamino)pyrimidin-4(3H)-one + 2 Orthophosphate (R00425, EC 3.5.4.25). Catalysed by 3,4-dihydroxy 2-butanone 4-phosphate synthase / GTP cyclohydrolase II: I2456_10880.
2. 2,5-Diamino-6-(5-phospho-D-ribosylamino)pyrimidin-4(3H)-one <=> 5-Amino-6-(5'-phosphoribosylamino)uracil. 2,5-Diamino-6-(5-phospho-D-ribosylamino)pyrimidin-4(3H)-one + H2O <=> 5-Amino-6-(5'-phosphoribosylamino)uracil + Ammonia (R03459, EC 3.5.4.26). Catalysed by diaminohydroxyphosphoribosylaminopyrimidine deaminase / 5-amino-6-(5-phosphoribosylamino)uracil reductase: ribD (I2456_10860).
3. 5-Amino-6-(5'-phosphoribosylamino)uracil <=> 5-Amino-6-(5'-phospho-D-ribitylamino)uracil. 5-Amino-6-(5'-phospho-D-ribitylamino)uracil + NADP+ <=> 5-Amino-6-(5'-phosphoribosylamino)uracil + NADPH + H+ (R03458, EC 1.1.1.193). Catalysed by diaminohydroxyphosphoribosylaminopyrimidine deaminase / 5-amino-6-(5-phosphoribosylamino)uracil reductase: ribD.
4. 5-Amino-6-(5'-phospho-D-ribitylamino)uracil <=> 5-Amino-6-(1-D-ribitylamino)uracil. Reaction R07280. No gene is listed for this step.
5. New starting compound: D-Ribulose 5-phosphate <=> L-3,4-Dihydroxybutan-2-one 4-phosphate. D-Ribulose 5-phosphate <=> L-3,4-Dihydroxybutan-2-one 4-phosphate + Formate (R07281, EC 4.1.99.12). Catalysed by 3,4-dihydroxy 2-butanone 4-phosphate synthase / GTP cyclohydrolase II: I2456_10880.
6. 5-Amino-6-(1-D-ribitylamino)uracil + L-3,4-Dihydroxybutan-2-one 4-phosphate <=> 6,7-Dimethyl-8-(D-ribityl)lumazine. 5-Amino-6-(1-D-ribitylamino)uracil + L-3,4-Dihydroxybutan-2-one 4-phosphate <=> 6,7-Dimethyl-8-(D-ribityl)lumazine + 2 H2O + Orthophosphate (R04457, EC 2.5.1.78). Catalysed by 6,7-dimethyl-8-ribityllumazine synthase: I2456_10885.
7. 6,7-Dimethyl-8-(D-ribityl)lumazine <=> Riboflavin. 2 6,7-Dimethyl-8-(D-ribityl)lumazine <=> Riboflavin + 5-Amino-6-(1-D-ribitylamino)uracil (R00066, EC 2.5.1.9). Catalysed by riboflavin synthase: I2456_10875.
8. Riboflavin <=> FMN. ATP + Riboflavin <=> ADP + FMN (R00549, EC 2.7.1.26). Catalysed by riboflavin kinase / FMN adenylyltransferase: I2456_09495.
9. FMN <=> FAD. ATP + FMN <=> Diphosphate + FAD (R00161, EC 2.7.7.2). Catalysed by riboflavin kinase / FMN adenylyltransferase: I2456_09495.

Reaction sequence 16 (genes listed for only part of it):
1. Chorismate <=> Isochorismate (R01717, EC 5.4.4.2). Catalysed by isochorismate synthase: I2456_06840.
2. Isochorismate <=> 2-Succinyl-5-enolpyruvyl-6-hydroxy-3-cyclohexene-1-carboxylate. Isochorismate + 2-Oxoglutarate <=> 2-Succinyl-5-enolpyruvyl-6-hydroxy-3-cyclohexene-1-carboxylate + CO2 (R08165, EC 2.2.1.9). Catalysed by 2-succinyl-5-enolpyruvyl-6-hydroxy-3-cyclohexene-1-carboxylate synthase: I2456_04590.
3. 2-Succinyl-5-enolpyruvyl-6-hydroxy-3-cyclohexene-1-carboxylate <=> (1R,6R)-6-Hydroxy-2-succinylcyclohexa-2,4-diene-1-carboxylate. Reaction R08166. No gene is listed for this step.
4. (1R,6R)-6-Hydroxy-2-succinylcyclohexa-2,4-diene-1-carboxylate <=> 2-Succinylbenzoate. 2-Succinylbenzoate + H2O <=> (1R,6R)-6-Hydroxy-2-succinylcyclohexa-2,4-diene-1-carboxylate (R04031, EC 4.2.1.113). Catalysed by o-succinylbenzoate synthase: I2456_04580.
5. 2-Succinylbenzoate <=> 2-Succinylbenzoyl-CoA. ATP + 2-Succinylbenzoate + CoA <=> AMP + Diphosphate + 2-Succinylbenzoyl-CoA (R04030, EC 6.2.1.26). Catalysed by o-succinylbenzoate---CoA ligase: I2456_04525.
6. 2-Succinylbenzoyl-CoA <=> 1,4-Dihydroxy-2-naphthoyl-CoA. 2-Succinylbenzoyl-CoA <=> 1,4-Dihydroxy-2-naphthoyl-CoA + H2O (R07263, EC 4.1.3.36). Catalysed by naphthoate synthase: I2456_04555.
7. 1,4-Dihydroxy-2-naphthoyl-CoA <=> 1,4-Dihydroxy-2-naphthoate. 1,4-Dihydroxy-2-naphthoyl-CoA + H2O <=> 1,4-Dihydroxy-2-naphthoate + CoA (R07262, EC 3.1.2.28). Catalysed by 1,4-dihydroxy-2-naphthoyl-CoA hydrolase: I2456_13455.
8. 1,4-Dihydroxy-2-naphthoate + all-trans-Polyprenyl diphosphate <=> Demethylmenaquinol. all-trans-Polyprenyl diphosphate + 1,4-Dihydroxy-2-naphthoate <=> Demethylmenaquinol + Diphosphate + CO2 (R10757, EC 2.5.1.74). Catalysed by 1,4-dihydroxy-2-naphthoate polyprenyltransferase: I2456_04480.
9. Demethylmenaquinol <=> Menaquinol. Demethylmenaquinol + S-Adenosyl-L-methionine <=> Menaquinol + S-Adenosyl-L-homocysteine (R09736, EC 2.1.1.163). Catalysed by demethylmenaquinone methyltransferase / 2-methoxy-6-polyprenyl-1,4-benzoquinol methylase: I2456_04640.

Reaction sequence 17 (genes listed for only part of it):
1. L-Aspartate <=> 4-Phospho-L-aspartate. Reaction R00480 (I2456_26580), as in step 1 of reaction sequence 6.
2. 4-Phospho-L-aspartate <=> L-Aspartate 4-semialdehyde. Reaction R02291 (I2456_26575), as in step 2 of reaction sequence 6.
3. L-Aspartate 4-semialdehyde <=> (2S,4S)-4-Hydroxy-2,3,4,5-tetrahydrodipicolinate. L-Aspartate 4-semialdehyde + Pyruvate <=> (2S,4S)-4-Hydroxy-2,3,4,5-tetrahydrodipicolinate + H2O (R10147, EC 4.3.3.7). Catalysed by 4-hydroxy-tetrahydrodipicolinate synthase: dapA (I2456_09675), I2456_10505, I2456_19090.
4. (2S,4S)-4-Hydroxy-2,3,4,5-tetrahydrodipicolinate <=> 2,3,4,5-Tetrahydrodipicolinate. 2,3,4,5-Tetrahydrodipicolinate + NAD+ + H2O <=> (2S,4S)-4-Hydroxy-2,3,4,5-tetrahydrodipicolinate + NADH + H+ (R04198, EC 1.17.1.8). Catalysed by 4-hydroxy-tetrahydrodipicolinate reductase: I2456_09575, I2456_13040. Alternatively: 2,3,4,5-Tetrahydrodipicolinate + NADP+ + H2O <=> (2S,4S)-4-Hydroxy-2,3,4,5-tetrahydrodipicolinate + NADPH + H+ (R04199, EC 1.17.1.8). Catalysed by 4-hydroxy-tetrahydrodipicolinate reductase: I2456_09575, I2456_13040.
5. 2,3,4,5-Tetrahydrodipicolinate <=> LL-2,6-Diaminoheptanedioate. Reaction R07613. No gene is listed for this step.
6. LL-2,6-Diaminoheptanedioate <=> meso-2,6-Diaminoheptanedioate (R02735, EC 5.1.1.7). Catalysed by diaminopimelate epimerase: I2456_09800.
7. meso-2,6-Diaminoheptanedioate <=> L-Lysine. meso-2,6-Diaminoheptanedioate <=> L-Lysine + CO2 (R00451, EC 4.1.1.20). Catalysed by diaminopimelate decarboxylase: lysA (I2456_19430), lysA (I2456_21150).

Reaction sequence 18 (genes listed for only part of it):
1. Phosphoenolpyruvate + D-Erythrose 4-phosphate <=> 2-Dehydro-3-deoxy-D-arabino-heptonate 7-phosphate. Phosphoenolpyruvate + D-Erythrose 4-phosphate + H2O <=> 2-Dehydro-3-deoxy-D-arabino-heptonate 7-phosphate + Orthophosphate (R01826, EC 2.5.1.54). Catalysed by 3-deoxy-7-phosphoheptulonate synthase: I2456_15540.
2. 2-Dehydro-3-deoxy-D-arabino-heptonate 7-phosphate <=> 3-Dehydroquinate. 2-Dehydro-3-deoxy-D-arabino-heptonate 7-phosphate <=> 3-Dehydroquinate + Orthophosphate (R03083, EC 4.2.3.4). Catalysed by 3-dehydroquinate synthase: I2456_10625.
3. 3-Dehydroquinate <=> 3-Dehydroshikimate. 3-Dehydroquinate <=> 3-Dehydroshikimate + H2O (R03084, EC 4.2.1.10). Catalysed by 3-dehydroquinate dehydratase II: aroQ (I2456_10630).
4. 3-Dehydroshikimate <=> Shikimate. Reaction R02413. No gene is listed for this step.
5. Shikimate <=> Shikimate 3-phosphate. ATP + Shikimate <=> ADP + Shikimate 3-phosphate (R02412, EC 2.7.1.71). Catalysed by shikimate kinase: I2456_10620.
6. Shikimate 3-phosphate <=> 5-O-(1-Carboxyvinyl)-3-phosphoshikimate. Phosphoenolpyruvate + Shikimate 3-phosphate <=> Orthophosphate + 5-O-(1-Carboxyvinyl)-3-phosphoshikimate (R03460, EC 2.5.1.19). Catalysed by 3-phosphoshikimate 1-carboxyvinyltransferase: aroA (I2456_06765).
7. 5-O-(1-Carboxyvinyl)-3-phosphoshikimate <=> Chorismate. 5-O-(1-Carboxyvinyl)-3-phosphoshikimate <=> Chorismate + Orthophosphate (R01714, EC 4.2.3.5). Catalysed by chorismate synthase: aroC (I2456_10615).

Reaction sequence 19 (genes listed for only part of it):
1. Chorismate <=> Anthranilate. Chorismate + Ammonia <=> Anthranilate + Pyruvate + H2O (R00985, EC 4.1.3.27). Catalysed by anthranilate synthase component I: I2456_11950. Alternatively: Chorismate + L-Glutamine <=> Anthranilate + Pyruvate + L-Glutamate (R00986, EC 4.1.3.27). Catalysed by anthranilate synthase component I: I2456_11950.
2. Anthranilate <=> N-(5-Phospho-D-ribosyl)anthranilate. Reaction R01073. No gene is listed for this step.
3. N-(5-Phospho-D-ribosyl)anthranilate <=> 1-(2-Carboxyphenylamino)-1-deoxy-D-ribulose 5-phosphate (R03509, EC 5.3.1.24). Catalysed by phosphoribosyl isomerase A: priA.
4. 1-(2-Carboxyphenylamino)-1-deoxy-D-ribulose 5-phosphate <=> Indoleglycerol phosphate. 1-(2-Carboxyphenylamino)-1-deoxy-D-ribulose 5-phosphate <=> Indoleglycerol phosphate + CO2 + H2O (R03508, EC 4.1.1.48). Catalysed by indole-3-glycerol phosphate synthase: trpC (I2456_11960).
5. Indoleglycerol phosphate <=> L-Tryptophan. L-Serine + Indoleglycerol phosphate <=> L-Tryptophan + D-Glyceraldehyde 3-phosphate + H2O (R02722, EC 4.2.1.20). Catalysed by tryptophan synthase alpha chain: I2456_11970; tryptophan synthase beta chain: trpB (I2456_11965).

This pathway is Biosynthesis of secondary metabolites - Mycobacterium kubicae.
KEGG pathway mku01110
Class: Pathway map
